# Cardiolipin Biosynthesis CL(a-13:0/18:2(9Z,11Z)/i-15:0/18:2(9Z,11Z)) (SMP0043483, PW044387)

Organism: Homo sapiens
Category: Disease

## Reactions
1. NADH + Dihydroxyacetone phosphate + Hydrogen Ion => NAD + Glycerol 3-phosphate; catalyst: Glycerol-3-phosphate dehydrogenase [NAD(+)], cytoplasmic (GPD1)
2. Anteisotridecanoyl-CoA + Glycerol 3-phosphate => Coenzyme A + LPA(a-13:0/0:0); catalyst: Glycerol-3-phosphate acyltransferase 1, mitochondrial (GPAM)
3. LPA(a-13:0/0:0) + (9Z,11Z)-Octadecadienoyl-CoA => Coenzyme A + PA(a-13:0/18:2(9Z,11Z)); catalyst: 1-acyl-sn-glycerol-3-phosphate acyltransferase epsilon (AGPAT5)
4. Cytidine triphosphate + PA(a-13:0/18:2(9Z,11Z)) => CDP-DG(a-13:0/18:2(9Z,11Z)) + Pyrophosphate; catalyst: Phosphatidate cytidylyltransferase 2 (CDS2); EC 2.7.7.41
5. CDP-DG(a-13:0/18:2(9Z,11Z)) + Glycerol 3-phosphate => Cytidine monophosphate + PGP(a-13:0/18:2(9Z,11Z)); catalyst: CDP-diacylglycerol--glycerol-3-phosphate 3-phosphatidyltransferase, mitochondrial (PGS1); EC 2.7.8.5
6. Water + PGP(a-13:0/18:2(9Z,11Z)) => PG(a-13:0/18:2(9Z,11Z)) + Phosphate; catalyst: Phosphatidylglycerophosphatase and protein-tyrosine phosphatase 1 (PTPMT1)
7. PG(a-13:0/18:2(9Z,11Z)) + CDP-DG(i-15:0/18:2(9Z,11Z)) => Cytidine monophosphate + CL(a-13:0/18:2(9Z,11Z)/i-15:0/18:2(9Z,11Z)); catalyst: Cardiolipin synthase (CRLS1)

## Linked pathways
Glycolysis via Dihydroxyacetone phosphate

## Proteins
Phosphatidate cytidylyltransferase 2 (CDS2, O95674); Cardiolipin synthase (CRLS1, Q9UJA2); CDP-diacylglycerol--glycerol-3-phosphate 3-phosphatidyltransferase, mitochondrial (PGS1, Q32NB8); Glycerol-3-phosphate acyltransferase 1, mitochondrial (GPAM, Q9HCL2); Glycerol-3-phosphate dehydrogenase [NAD(+)], cytoplasmic (GPD1, P21695); Phosphatidylglycerophosphatase and protein-tyrosine phosphatase 1 (PTPMT1, Q8WUK0); 1-acyl-sn-glycerol-3-phosphate acyltransferase epsilon (AGPAT5, Q9NUQ2)

## Metabolites
(9Z,11Z)-Octadecadienoyl-CoA; Anteisotridecanoyl-CoA; CDP-DG(a-13:0/18:2(9Z,11Z)); CDP-DG(i-15:0/18:2(9Z,11Z)); CL(a-13:0/18:2(9Z,11Z)/i-15:0/18:2(9Z,11Z)); Coenzyme A; Cytidine monophosphate; Cytidine triphosphate; Dihydroxyacetone phosphate; Glycerol 3-phosphate; Hydrogen Ion; LPA(a-13:0/0:0); NAD; NADH; PA(a-13:0/18:2(9Z,11Z)); PG(a-13:0/18:2(9Z,11Z)); PGP(a-13:0/18:2(9Z,11Z)); Phosphate; Pyrophosphate; Water

## Summary
Cardiolipin (CL) is an important component of the inner mitochondrial membrane where it constitutes about 20% of the total lipid composition. It is essential for the optimal function of numerous enzymes that are involved in mitochondrial energy metabolism. (Wikipedia) Cardiolipin biosynthesis occurs mainly in the mitochondria, but there also exists an alternative synthesis route for CDP-diacylglycerol that takes place in the endoplasmic reticulum. This second route may supplement this pathway. All membrane-localized enzymes are coloured dark green in the image. First, dihydroxyacetone phosphate (or glycerone phosphate) from glycolysis is used by the cytosolic enzyme glycerol-3-phosphate dehydrogenase [NAD(+)] to synthesize sn-glycerol 3-phosphate. Second, the mitochondrial outer membrane enzyme glycerol-3-phosphate acyltransferase esterifies an acyl-group to the sn-1 position of sn-glycerol 3-phosphate to form 1-acyl-sn-glycerol 3-phosphate (lysophosphatidic acid or LPA). Third, the enzyme 1-acyl-sn-glycerol-3-phosphate acyltransferase converts LPA into phosphatidic acid (PA or 1,2-diacyl-sn-glycerol 3-phosphate) by esterifying an acyl-group to the sn-2 position of the glycerol backbone. PA is then transferred to the inner mitochondrial membrane to continue cardiolipin synthesis. Fourth, magnesium-dependent phosphatidate cytidylyltransferase catalyzes the conversion of PA into CDP-diacylglycerol. Fifth, CDP-diacylglycerol--glycerol-3-phosphate 3-phosphatidyltransferase synthesizes phosphatidylglycerophosphate (PGP). Sixth, phosphatidylglycerophosphatase and protein-tyrosine phosphatase dephosphorylates PGP to form phosphatidylglycerol (PG). Last, cardiolipin synthase catalyzes the synthesis of cardiolipin by transferring a phosphatidyl group from a second CDP-diacylglycerol to PG. It requires a divalent metal cation cofactor. Newly synthesized cardiolipins undergo remodeling, a process carried out by the enzyme tafazzin. A mutated tafazzin gene disrupts this post-synthetic remodeling and causes Barth syndrome (BTHS), an X-linked human disease (PMID: 16973164). BTHS patients seem to lack acyl specificity and consequently, many potential cardiolipin species can exist (PMID: 16226238).

## References
PMID 16678169, PMID 21173190, PMID 22409430, PMID 18238778, PMID 16460752, PMID 24549054, PMID 7772607, PMID 14702039, PMID 17974005